One subsystem of SRR9222249.asm1 (Gibbons-Lab/2021_microbiome_course_data), a genome-scale metabolic model of an organism or community that the file does not name: 4 reactions and 6 genes.
The model file names no subsystems; reactions are grouped by the subsystem or pathway that their identifiers have in BiGG, VMH, KEGG or MetaCyc, so a group may be only a fragment of its pathway.

1. Fatty acid biosynthesis (n-C14:1)
   Dodecanoyl-ACP (n-C12:0ACP) + 2 H+ + Malonyl-[acyl-carrier protein] + Nicotinamide adenine dinucleotide phosphate - reduced → Acyl carrier protein + CO2 + H2O + Nicotinamide adenine dinucleotide phosphate + Cis-tetradec-7-enoyl-[acyl-carrier protein] (n-C14:1)  (cytosol)
   Genes: (k141_21_51 and k141_51_30 and k141_56_5) or (k141_21_51 and k141_51_30 and k141_56_5 and k141_61_155)

2. B-ketoacyl synthetase (octadecanoate), EC 2.3.1.41
   Acetyl-CoA + 23 H+ + 8 Malonyl CoA + 16 Nicotinamide adenine dinucleotide phosphate - reduced → 8 CO2 + 9 Coenzyme A + 7 H2O + 16 Nicotinamide adenine dinucleotide phosphate + Octadecanoate (n-C18:0)  (cytosol)
   Genes: (k141_21_51 and k141_51_30 and k141_58_270 and k141_61_155) or (k141_20_60 and k141_21_51 and k141_51_30 and k141_58_270 and k141_61_155)

3. B-ketoacyl synthetase (n-C18:1)
   Acetyl-CoA + 22 H+ + 8 Malonyl CoA + 15 Nicotinamide adenine dinucleotide phosphate - reduced → 8 CO2 + 9 Coenzyme A + 7 H2O + 15 Nicotinamide adenine dinucleotide phosphate + Octadecenoate (n-C18:1)  (cytosol)
   Genes: (k141_21_51 and k141_51_30 and k141_58_270 and k141_61_155) or (k141_20_60 and k141_21_51 and k141_51_30 and k141_58_270 and k141_61_155)

4. B-ketoacyl synthetase (n-C16:1)
   Acetyl-CoA + 19 H+ + 7 Malonyl CoA + 13 Nicotinamide adenine dinucleotide phosphate - reduced → 7 CO2 + 8 Coenzyme A + 6 H2O + Hexadecenoate (n-C16:1) + 13 Nicotinamide adenine dinucleotide phosphate  (cytosol)
   Genes: (k141_21_51 and k141_51_30 and k141_58_270 and k141_61_155) or (k141_20_60 and k141_21_51 and k141_51_30 and k141_58_270 and k141_61_155)

Subsystem: Fatty acid synthesis